One subsystem of CFT073 (PaulineGHG/aucomana), a genome-scale metabolic model of an organism or community that the file does not name: 5 reactions and 6 genes.

1. Inorganic pyrophosphatase
   H2O + diphosphate -> H+ + 2 phosphate  (cytosol)
   Genes: c5323

2. RXN-17957
   glyphosate + ATP -> α-D-ribose-1-[N-(phosphonomethyl)glycine] 5-triphosphate + adenine  (cytosol)
   Genes: (c5102) or (c5107)

3. Adenine phosphoribosyltransferase
   adenine + 5-phospho-α-D-ribose 1-diphosphate -> AMP + diphosphate  (cytosol)
   Genes: c0588

4. phosphoribosyl 1,2-cyclic phosphodiesterase
   5-phospho-α-D-ribose 1,2-cyclic phosphate + H2O -> H+ + α-D-ribose 1,5-bisphosphate  (cytosol)
   Genes: c5098

5. ATP:ribose-1,5-bisphosphate phosphotransferase
   ATP + α-D-ribose 1,5-bisphosphate <-> 5-phospho-α-D-ribose 1-diphosphate + ADP  (cytosol)
   Genes: predicted_ECIAI1_4324_vs_AE014075.1;predicted_EC042_4461_vs_AE014075.1

Genes: c0588, c5323, c5102, c5107, predicted_ECIAI1_4324_vs_AE014075.1;predicted_EC042_4461_vs_AE014075.1, c5098

Subsystem: glyphosate degradation III